One subsystem of AGORA2 Escherichia coli KTE121, a genome-scale metabolic model of Escherichia coli KTE121, version 2.01: 1157 reactions (part 3 of 6).

- cerivastatin-M1-glucuronide [extracellular space] ⇌ cerivastatin-M1-glucuronide [periplasm]. cerivastatin-M1-glucuronide diffusion extracellular to periplasm, no gene assigned.
- cerivastatin-M1-glucuronide [periplasm] + proton [periplasm] → cerivastatin-M1-glucuronide [cytosol] + proton [cytosol]. Glucuronate transport in via proton symport cerivastatin-M1-glucuronide, periplasmatic, no gene assigned.
- cerivastatin-M23-glucuronide [extracellular space] ⇌ cerivastatin-M23-glucuronide [periplasm]. cerivastatin-M23-glucuronide diffusion extracellular to periplasm, no gene assigned.
- cerivastatin-M23-glucuronide [periplasm] + proton [periplasm] → cerivastatin-M23-glucuronide [cytosol] + proton [cytosol]. Glucuronate transport in via proton symport cerivastatin-M23-glucuronide, periplasmatic, no gene assigned.
- Cyanate [extracellular space] ⇌ Cyanate [periplasm]. Cyanate diffusion extracellular to periplasm, no gene assigned.
- Cyanate [periplasm] + proton [periplasm] → Cyanate [cytosol] + proton [cytosol]. Cyanate transport via proton symport, periplasmatic, no gene assigned.
- Cytidine [extracellular space] ⇌ Cytidine [periplasm]. Cytidine diffusion extracellular to periplasm, no gene assigned.
- Cytidine [periplasm] + proton [periplasm] → Cytidine [cytosol] + proton [cytosol]. cytidine transport in via proton symport, periplasmatic, no gene assigned.
- Cytidine [periplasm] + Sodium [periplasm] → Cytidine [cytosol] + Sodium [cytosol]. Cytidine Transport in via Sodium Symport, periplasmatic, no gene assigned.
- Clonazepam [extracellular space] ⇌ Clonazepam [periplasm]. Clonazepam diffusion extracellular to periplasm, no gene assigned.
- Deaminated Amiodarone Glucuronide (M14) [extracellular space] ⇌ Deaminated Amiodarone Glucuronide (M14) [periplasm]. Deaminated Amiodarone Glucuronide (M14) diffusion extracellular to periplasm, no gene assigned.
- Deaminated Amiodarone Glucuronide (M14) [periplasm] + proton [periplasm] → Deaminated Amiodarone Glucuronide (M14) [cytosol] + proton [cytosol]. Glucuronate transport in via proton symport Deaminated Amiodarone Glucuronide (M14), periplasmatic, no gene assigned.
- Deaminated Amiodarone (M5) [cytosol] → Deaminated Amiodarone (M5) [periplasm]. beta-glucuronidase reaction product export Deaminated Amiodarone (M5), periplasmatic, no gene assigned.
- Deaminated Amiodarone (M5) [extracellular space] ⇌ Deaminated Amiodarone (M5) [periplasm]. Deaminated Amiodarone (M5) diffusion extracellular to periplasm, no gene assigned.
- 2-deoxyadenosine [extracellular space] ⇌ 2-deoxyadenosine [periplasm]. 2-deoxyadenosine diffusion extracellular to periplasm, no gene assigned.
- 2-deoxyadenosine [periplasm] + proton [periplasm] ⇌ 2-deoxyadenosine [cytosol] + proton [cytosol]. deoxyadenosine transport in via proton symport reversible, periplasmatic, no gene assigned.
- Diclofenac Acyl Glucuronide [extracellular space] ⇌ Diclofenac Acyl Glucuronide [periplasm]. Diclofenac Acyl Glucuronide diffusion extracellular to periplasm, no gene assigned.
- Diclofenac Acyl Glucuronide [periplasm] + proton [periplasm] → Diclofenac Acyl Glucuronide [cytosol] + proton [cytosol]. Glucuronate transport in via proton symport Diclofenac Acyl Glucuronide, periplasmatic, no gene assigned.
- Diclofenac [cytosol] → Diclofenac [periplasm]. beta-glucuronidase reaction product export Diclofenac, periplasmatic, no gene assigned.
- Diclofenac [extracellular space] ⇌ Diclofenac [periplasm]. Diclofenac diffusion extracellular to periplasm, no gene assigned.
- deoxycholic acid [extracellular space] ⇌ deoxycholic acid [periplasm]. deoxycholic acid diffusion extracellular to periplasm, no gene assigned.
- Deoxycytidine [extracellular space] ⇌ Deoxycytidine [periplasm]. Deoxycytidine diffusion extracellular to periplasm, no gene assigned.
- Deoxycytidine [periplasm] + proton [periplasm] ⇌ Deoxycytidine [cytosol] + proton [cytosol]. deoxycytidine transport in via proton symport reversible, periplasmatic, no gene assigned.
- Di-N-Desethylamiodarone Glucuronide Conjugate (DDEA_Glc) [extracellular space] ⇌ Di-N-Desethylamiodarone Glucuronide Conjugate (DDEA_Glc) [periplasm]. Di-N-Desethylamiodarone Glucuronide Conjugate (DDEA_Glc)  diffusion extracellular to periplasm, no gene assigned.
- Di-N-Desethylamiodarone Glucuronide Conjugate (DDEA_Glc) [periplasm] + proton [periplasm] → Di-N-Desethylamiodarone Glucuronide Conjugate (DDEA_Glc) [cytosol] + proton [cytosol]. Glucuronate transport in via proton symport Di-N-Desethylamiodarone Glucuronide Conjugate (DDEA_Glc), periplasmatic, no gene assigned.
- Di-N-Desethylamiodarone (DDEA) [cytosol] → Di-N-Desethylamiodarone (DDEA) [periplasm]. beta-glucuronidase reaction product export Di-N-Desethylamiodarone (DDEA), periplasmatic, no gene assigned.
- Di-N-Desethylamiodarone (DDEA) [extracellular space] ⇌ Di-N-Desethylamiodarone (DDEA) [periplasm]. Di-N-Desethylamiodarone (DDEA)  diffusion extracellular to periplasm, no gene assigned.
- Desmethylastemozole Glucuronide [extracellular space] ⇌ Desmethylastemozole Glucuronide [periplasm]. Desmethylastemozole Glucuronide diffusion extracellular to periplasm, no gene assigned.
- Desmethylastemozole Glucuronide [periplasm] + proton [periplasm] → Desmethylastemozole Glucuronide [cytosol] + proton [cytosol]. Glucuronate transport in via proton symport Desmethylastemozole Glucuronide, periplasmatic, no gene assigned.
- Desmethylastemizole [cytosol] → Desmethylastemizole [periplasm]. beta-glucuronidase reaction product export Desmethylastemizole, periplasmatic, no gene assigned.
- Desmethylastemizole [extracellular space] ⇌ Desmethylastemizole [periplasm]. Desmethylastemizole diffusion extracellular to periplasm, no gene assigned.
- Gemcitabine [extracellular space] ⇌ Gemcitabine [periplasm]. Gemcitabine diffusion extracellular to periplasm, no gene assigned.
- Gemcitabine + Water + proton → 2,2-Difluorodeoxyuridine + Ammonium in the periplasm. Cytidine Deaminase (Gemcitabine), periplasmatic, no gene assigned.
- 2,2-Difluorodeoxyuridine [extracellular space] ⇌ 2,2-Difluorodeoxyuridine [periplasm]. 2,2-Difluorodeoxyuridine diffusion extracellular to periplasm, no gene assigned.
- glycochenodeoxycholate [extracellular space] ⇌ glycochenodeoxycholate [periplasm]. glycochenodeoxycholate diffusion extracellular to periplasm, no gene assigned.
- Deoxyguanosine [extracellular space] ⇌ Deoxyguanosine [periplasm]. Deoxyguanosine diffusion extracellular to periplasm, no gene assigned.
- Deoxyguanosine [periplasm] + proton [periplasm] → Deoxyguanosine [cytosol] + proton [cytosol]. deoxyguanosine transport in via proton symport, periplasmatic, no gene assigned.
- 5,6-Dihydro-5-fluorouracil [extracellular space] ⇌ 5,6-Dihydro-5-fluorouracil [periplasm]. 5,6-Dihydro-5-fluorouracil diffusion extracellular to periplasm, no gene assigned.
- 5,6-Dihydro-5-fluorouracil [periplasm] ⇌ 5,6-Dihydro-5-fluorouracil [cytosol]. 5,6-Dihydro 5-Fluoro Uracil Transport via Faciliated Diffusion, periplasmatic, no gene assigned.
- 2,3-dihydroxicinnamic acid [extracellular space] ⇌ 2,3-dihydroxicinnamic acid [periplasm]. 2,3-dihydroxicinnamic acid diffusion extracellular to periplasm, no gene assigned.
- 2,3-dihydroxicinnamic acid [periplasm] + proton [periplasm] ⇌ 2,3-dihydroxicinnamic acid [cytosol] + proton [cytosol]. 2,3-dihydroxicinnamic acid transport in via proton symport reversible, periplasmatic, no gene assigned.
- 3-(2,3-Dihydroxyphenyl)propanoate [extracellular space] ⇌ 3-(2,3-Dihydroxyphenyl)propanoate [periplasm]. 3-(2,3-Dihydroxyphenyl)propanoate diffusion extracellular to periplasm, no gene assigned.
- 3-(2,3-Dihydroxyphenyl)propanoate [periplasm] + proton [periplasm] ⇌ 3-(2,3-Dihydroxyphenyl)propanoate [cytosol] + proton [cytosol]. 3-(2,3-Dihydroxyphenyl)propanoate transport in via proton symport reversible, periplasmatic, no gene assigned.
- Digoxin 16-Glucuronide [extracellular space] ⇌ Digoxin 16-Glucuronide [periplasm]. Digoxin 16-Glucuronide diffusion extracellular to periplasm, no gene assigned.
- Digoxin 16-Glucuronide [periplasm] + proton [periplasm] → Digoxin 16-Glucuronide [cytosol] + proton [cytosol]. Glucuronate transport in via proton symport Digoxin 16-Glucuronide, periplasmatic, no gene assigned.
- Digoxin [cytosol] → Digoxin [periplasm]. beta-glucuronidase reaction product export Digoxin, periplasmatic, no gene assigned.
- Digoxin [extracellular space] ⇌ Digoxin [periplasm]. Digoxin diffusion extracellular to periplasm, no gene assigned.
- Deoxyinosine [extracellular space] ⇌ Deoxyinosine [periplasm]. Deoxyinosine diffusion extracellular to periplasm, no gene assigned.
- Deoxyinosine [periplasm] + proton [periplasm] → Deoxyinosine [cytosol] + proton [cytosol]. deoxyinosine transport in via proton symport, periplasmatic, no gene assigned.
- Deleobuvir Glucuronide [extracellular space] ⇌ Deleobuvir Glucuronide [periplasm]. Deleobuvir Glucuronide diffusion extracellular to periplasm, no gene assigned.
- Deleobuvir Glucuronide [periplasm] + proton [periplasm] → Deleobuvir Glucuronide [cytosol] + proton [cytosol]. Glucuronate transport in via proton symport Deleobuvir Glucuronide, periplasmatic, no gene assigned.
- Deleobuvir [cytosol] → Deleobuvir [periplasm]. beta-glucuronidase reaction product export Deleobuvir, periplasmatic, no gene assigned.
- Deleobuvir [extracellular space] ⇌ Deleobuvir [periplasm]. Deleobuvir diffusion extracellular to periplasm, no gene assigned.
- Dimethylamine [extracellular space] ⇌ Dimethylamine [periplasm]. Dimethylamine diffusion extracellular to periplasm, no gene assigned.
- Dimethylamine [periplasm] + proton [periplasm] ⇌ Dimethylamine [cytosol] + proton [cytosol]. Dimethylamine transport via proton symport, reversible, periplasmatic, no gene assigned.
- Dimethyl sulfoxide [extracellular space] ⇌ Dimethyl sulfoxide [periplasm]. Dimethyl sulfoxide diffusion extracellular to periplasm, no gene assigned.
- Dimethyl sulfide [extracellular space] ⇌ Dimethyl sulfide [periplasm]. Dimethyl sulfide diffusion extracellular to periplasm, no gene assigned.
- 5-O-Desmethyl Donepezil [cytosol] → 5-O-Desmethyl Donepezil [periplasm]. beta-glucuronidase reaction product export 5-O-Desmethyl Donepezil, periplasmatic, no gene assigned.
- 5-O-Desmethyl Donepezil [extracellular space] ⇌ 5-O-Desmethyl Donepezil [periplasm]. 5-O-Desmethyl Donepezil diffusion extracellular to periplasm, no gene assigned.
- 6-O-Desmethyldonepezil [cytosol] → 6-O-Desmethyldonepezil [periplasm]. beta-glucuronidase reaction product export 6-O-Desmethyldonepezil, periplasmatic, no gene assigned.
- 6-O-Desmethyldonepezil [extracellular space] ⇌ 6-O-Desmethyldonepezil [periplasm]. 6-O-Desmethyldonepezil diffusion extracellular to periplasm, no gene assigned.
- Donepezil Metabolite M11 [extracellular space] ⇌ Donepezil Metabolite M11 [periplasm]. Donepezil Metabolite M11 diffusion extracellular to periplasm, no gene assigned.
- Donepezil Metabolite M11 [periplasm] + proton [periplasm] → Donepezil Metabolite M11 [cytosol] + proton [cytosol]. Glucuronate transport in via proton symport Donepezil Metabolite M11, periplasmatic, no gene assigned.
- Donepezil Metabolite M12 [extracellular space] ⇌ Donepezil Metabolite M12 [periplasm]. Donepezil Metabolite M12 diffusion extracellular to periplasm, no gene assigned.
- Donepezil Metabolite M12 [periplasm] + proton [periplasm] → Donepezil Metabolite M12 [cytosol] + proton [cytosol]. Glucuronate transport in via proton symport Donepezil Metabolite M12, periplasmatic, no gene assigned.
- Donepezil Metabolite M13 [extracellular space] ⇌ Donepezil Metabolite M13 [periplasm]. Donepezil Metabolite M13 diffusion extracellular to periplasm, no gene assigned.
- Donepezil Metabolite M13 [periplasm] + proton [periplasm] → Donepezil Metabolite M13 [cytosol] + proton [cytosol]. Glucuronate transport in via proton symport Donepezil Metabolite M13, periplasmatic, no gene assigned.
- Donepezil Metabolite M14 [extracellular space] ⇌ Donepezil Metabolite M14 [periplasm]. Donepezil Metabolite M14 diffusion extracellular to periplasm, no gene assigned.
- Donepezil Metabolite M14 [periplasm] + proton [periplasm] → Donepezil Metabolite M14 [cytosol] + proton [cytosol]. Glucuronate transport in via proton symport Donepezil Metabolite M14, periplasmatic, no gene assigned.
- Donepezil Metabolite M9 [cytosol] → Donepezil Metabolite M9 [periplasm]. beta-glucuronidase reaction product export Donepezil Metabolite M9, periplasmatic, no gene assigned.
- Donepezil Metabolite M9 [extracellular space] ⇌ Donepezil Metabolite M9 [periplasm]. Donepezil Metabolite M9 diffusion extracellular to periplasm, no gene assigned.
- Etravarine Dihydroxylated Glucuronide [extracellular space] ⇌ Etravarine Dihydroxylated Glucuronide [periplasm]. Etravarine Dihydroxylated Glucuronide diffusion extracellular to periplasm, no gene assigned.
- Etravarine Dihydroxylated Glucuronide [periplasm] + proton [periplasm] → Etravarine Dihydroxylated Glucuronide [cytosol] + proton [cytosol]. Glucuronate transport in via proton symport Etravarine Dihydroxylated Glucuronide, periplasmatic, no gene assigned.
- Etravarine Dihydroxylated (M4, M5, M6) [cytosol] → Etravarine Dihydroxylated (M4, M5, M6) [periplasm]. beta-glucuronidase reaction product export Etravarine Dihydroxylated (M4  M5  M6), periplasmatic, no gene assigned.
- Etravarine Dihydroxylated (M4, M5, M6) [extracellular space] ⇌ Etravarine Dihydroxylated (M4, M5, M6) [periplasm]. Etravarine Dihydroxylated (M4, M5, M6) diffusion extracellular to periplasm, no gene assigned.
- Dihydroxyvoriconazole Glucuronide [extracellular space] ⇌ Dihydroxyvoriconazole Glucuronide [periplasm]. Dihydroxyvoriconazole Glucuronide diffusion extracellular to periplasm, no gene assigned.
- Dihydroxyvoriconazole Glucuronide [periplasm] + proton [periplasm] → Dihydroxyvoriconazole Glucuronide [cytosol] + proton [cytosol]. Glucuronate transport in via proton symport Dihydroxyvoriconazole Glucuronide, periplasmatic, no gene assigned.
- Dihydroxyvoriconazole [cytosol] → Dihydroxyvoriconazole [periplasm]. beta-glucuronidase reaction product export Dihydroxyvoriconazole, periplasmatic, no gene assigned.
- Dihydroxyvoriconazole [extracellular space] ⇌ Dihydroxyvoriconazole [periplasm]. Dihydroxyvoriconazole diffusion extracellular to periplasm, no gene assigned.
- 2-deoxy-D-ribose [extracellular space] ⇌ 2-deoxy-D-ribose [periplasm]. 2-deoxy-D-ribose diffusion extracellular to periplasm, no gene assigned.
- ATP [cytosol] + 2-deoxy-D-ribose [periplasm] + Water [cytosol] → ADP [cytosol] + 2-deoxy-D-ribose [cytosol] + proton [cytosol] + hydrogenphosphate [cytosol]. Deoxyribose transport via ABC system, periplasmatic, no gene assigned.
- Deoxyuridine [extracellular space] ⇌ Deoxyuridine [periplasm]. Deoxyuridine diffusion extracellular to periplasm, no gene assigned.
- Deoxyuridine [periplasm] + proton [periplasm] → Deoxyuridine [cytosol] + proton [cytosol]. deoxyuridine transport in via proton symport, periplasmatic, no gene assigned.
- Dextrorphan O-Glucuronide [extracellular space] ⇌ Dextrorphan O-Glucuronide [periplasm]. Dextrorphan O-Glucuronide diffusion extracellular to periplasm, no gene assigned.
- Dextrorphan O-Glucuronide [periplasm] + proton [periplasm] → Dextrorphan O-Glucuronide [cytosol] + proton [cytosol]. Glucuronate transport in via proton symport Dextrorphan O-Glucuronide, periplasmatic, no gene assigned.
- Dextrorphan [cytosol] → Dextrorphan [periplasm]. beta-glucuronidase reaction product export Dextrorphan, periplasmatic, no gene assigned.
- Dextrorphan [extracellular space] ⇌ Dextrorphan [periplasm]. Dextrorphan diffusion extracellular to periplasm, no gene assigned.
- Efavirenz Glucuronide [extracellular space] ⇌ Efavirenz Glucuronide [periplasm]. Efavirenz Glucuronide diffusion extracellular to periplasm, no gene assigned.
- Efavirenz Glucuronide [periplasm] + proton [periplasm] → Efavirenz Glucuronide [cytosol] + proton [cytosol]. Glucuronate transport in via proton symport Efavirenz Glucuronide, periplasmatic, no gene assigned.
- Efavirenz [cytosol] → Efavirenz [periplasm]. beta-glucuronidase reaction product export Efavirenz, periplasmatic, no gene assigned.
- Efavirenz [extracellular space] ⇌ Efavirenz [periplasm]. Efavirenz diffusion extracellular to periplasm, no gene assigned.
- Eltrombopag Glucuronide (M2) [extracellular space] ⇌ Eltrombopag Glucuronide (M2) [periplasm]. Eltrombopag Glucuronide (M2) diffusion extracellular to periplasm, no gene assigned.
- Eltrombopag Glucuronide (M2) [periplasm] + proton [periplasm] → Eltrombopag Glucuronide (M2) [cytosol] + proton [cytosol]. Glucuronate transport in via proton symport Eltrombopag Glucuronide (M2), periplasmatic, no gene assigned.
- Eltrombopag M3 (Glucuronide Conjugate) [extracellular space] ⇌ Eltrombopag M3 (Glucuronide Conjugate) [periplasm]. Eltrombopag M3 (Glucuronide Conjugate) diffusion extracellular to periplasm, no gene assigned.
- Eltrombopag M3 (Glucuronide Conjugate) [periplasm] + proton [periplasm] → Eltrombopag M3 (Glucuronide Conjugate) [cytosol] + proton [cytosol]. Glucuronate transport in via proton symport Eltrombopag M3 (Glucuronide Conjugate), periplasmatic, no gene assigned.
- Eltrombopag M4 (Glucuronide Conjugate) [extracellular space] ⇌ Eltrombopag M4 (Glucuronide Conjugate) [periplasm]. Eltrombopag M4 (Glucuronide Conjugate) diffusion extracellular to periplasm, no gene assigned.
- Eltrombopag M4 (Glucuronide Conjugate) [periplasm] + proton [periplasm] → Eltrombopag M4 (Glucuronide Conjugate) [cytosol] + proton [cytosol]. Glucuronate transport in via proton symport Eltrombopag M4 (Glucuronide Conjugate), periplasmatic, no gene assigned.
- Eltrombopag [cytosol] → Eltrombopag [periplasm]. beta-glucuronidase reaction product export Eltrombopag, periplasmatic, no gene assigned.
- Eltrombopag [extracellular space] ⇌ Eltrombopag [periplasm]. Eltrombopag diffusion extracellular to periplasm, no gene assigned.
- 17beta-estradiol 3-glucosiduronic acid [extracellular space] ⇌ 17beta-estradiol 3-glucosiduronic acid [periplasm]. 17beta-estradiol 3-glucosiduronic acid diffusion extracellular to periplasm, no gene assigned.
- 17beta-estradiol 3-glucosiduronic acid [periplasm] + proton [periplasm] → 17beta-estradiol 3-glucosiduronic acid [cytosol] + proton [cytosol]. Glucuronate transport in via proton symport estradiol-17-glucuronide, periplasmatic, no gene assigned.
- Estradiol c [cytosol] → Estradiol c [periplasm]. beta-glucuronidase reaction product export estradiol, periplasmatic, no gene assigned.
- Estradiol c [extracellular space] ⇌ Estradiol c [periplasm]. estradiol diffusion extracellular to periplasm, no gene assigned.
- 16-Glucuronide-estriol [extracellular space] ⇌ 16-Glucuronide-estriol [periplasm]. 16-Glucuronide-estriol diffusion extracellular to periplasm, no gene assigned.
- 16-Glucuronide-estriol [periplasm] + proton [periplasm] → 16-Glucuronide-estriol [cytosol] + proton [cytosol]. Glucuronate transport in via proton symport estriol-16-glucuronide, periplasmatic, no gene assigned.
- Estriol c [cytosol] → Estriol c [periplasm]. beta-glucuronidase reaction product export estriol, periplasmatic, no gene assigned.
- Estriol c [extracellular space] ⇌ Estriol c [periplasm]. estriol diffusion extracellular to periplasm, no gene assigned.
- estrone 3-glucosiduronic acid [extracellular space] ⇌ estrone 3-glucosiduronic acid [periplasm]. estrone 3-glucosiduronic acid diffusion extracellular to periplasm, no gene assigned.
- estrone 3-glucosiduronic acid [periplasm] + proton [periplasm] → estrone 3-glucosiduronic acid [cytosol] + proton [cytosol]. Glucuronate transport in via proton symport Estrone-3-glucuronide, periplasmatic, no gene assigned.
- Estrone cytosol [extracellular space] ⇌ Estrone cytosol [periplasm]. estrone diffusion extracellular to periplasm, no gene assigned.
- Estrone cytosol [cytosol] → Estrone cytosol [periplasm]. beta-glucuronidase reaction product export estrone, periplasmatic, no gene assigned.
- Ethanolamine [extracellular space] ⇌ Ethanolamine [periplasm]. etha[c] diffusion extracellular to periplasm, no gene assigned.
- Ethanolamine [periplasm] + proton [periplasm] → Ethanolamine [cytosol] + proton [cytosol]. Ethanolamine transport in via proton symport, periplasmatic, no gene assigned.
- ethanesulfonate [extracellular space] ⇌ ethanesulfonate [periplasm]. ethanesulfonate diffusion extracellular to periplasm, no gene assigned.
- ATP [cytosol] + ethanesulfonate [periplasm] + Water [cytosol] → ADP [cytosol] + ethanesulfonate [cytosol] + proton [cytosol] + hydrogenphosphate [cytosol]. ethanesulfonate transport via ABC system, periplasmatic, no gene assigned.
- Ethanol [extracellular space] ⇌ Ethanol [periplasm]. ethanol diffusion extracellular to periplasm, no gene assigned.
- Ethanol [periplasm] + proton [periplasm] ⇌ Ethanol [cytosol] + proton [cytosol]. ethanol reversible transport via proton symport, periplasmatic, no gene assigned.
- Ezetimibe Glucuronide [extracellular space] ⇌ Ezetimibe Glucuronide [periplasm]. Ezetimibe Glucuronide diffusion extracellular to periplasm, no gene assigned.
- Ezetimibe Glucuronide [periplasm] + proton [periplasm] → Ezetimibe Glucuronide [cytosol] + proton [cytosol]. Glucuronate transport in via proton symport Ezetimibe Glucuronide, periplasmatic, no gene assigned.
- Ezetimibe [cytosol] → Ezetimibe [periplasm]. beta-glucuronidase reaction product export Ezetimibe, periplasmatic, no gene assigned.
- Ezetimibe [extracellular space] ⇌ Ezetimibe [periplasm]. Ezetimibe diffusion extracellular to periplasm, no gene assigned.
- formaldehyde [extracellular space] ⇌ formaldehyde [periplasm]. formaldehyde diffusion extracellular to periplasm, no gene assigned.
- formaldehyde [periplasm] ⇌ formaldehyde [cytosol]. Free Diffusion, periplasmatic, no gene assigned.
- 5-Fluorocytosine [extracellular space] ⇌ 5-Fluorocytosine [periplasm]. 5-Fluorocytosine diffusion extracellular to periplasm, no gene assigned.
- 5-Fluorocytosine [periplasm] ⇌ 5-Fluorocytosine [cytosol]. 5-fluorocytosine transport via Faciliated Diffusion, periplasmatic, no gene assigned.
- Fe2+ [extracellular space] ⇌ Fe2+ [periplasm]. Fe2+ diffusion extracellular to periplasm, no gene assigned.
- ATP [cytosol] + Fe2+ [periplasm] + Water [cytosol] → ADP [cytosol] + Fe2+ [cytosol] + proton [cytosol] + hydrogenphosphate [cytosol]. iron (II) transport via ABC system, periplasmatic, no gene assigned.
- Fe3+ [extracellular space] ⇌ Fe3+ [periplasm]. Fe3+ diffusion extracellular to periplasm, no gene assigned.
- ATP [cytosol] + Fe3+ [periplasm] + Water [cytosol] → ADP [cytosol] + Fe3+ [cytosol] + proton [cytosol] + hydrogenphosphate [cytosol]. iron (III) transport via ABC system, periplasmatic (EC 3.6.3.30), no gene assigned.
- Fe3+ [periplasm] → Fe3+ [cytosol]. iron III transport, periplasmatic, no gene assigned.
- Ferrichrome [extracellular space] ⇌ Ferrichrome [periplasm]. Ferrichrome diffusion extracellular to periplasm, no gene assigned.
- ATP [cytosol] + Ferrichrome [periplasm] + Water [cytosol] → ADP [cytosol] + Ferrichrome [cytosol] + proton [cytosol] + hydrogenphosphate [cytosol]. Ferrichrome transport via ABC module, periplasmatic (EC 3.6.3.34), no gene assigned.
- Folate [cytosol] → Folate [periplasm]. Folate secretion, periplasmatic, no gene assigned.
- Folate [extracellular space] ⇌ Folate [periplasm]. Folate diffusion extracellular to periplasm, no gene assigned.
- Formate [extracellular space] ⇌ Formate [periplasm]. Formate diffusion extracellular to periplasm, no gene assigned.
- Formate [periplasm] + proton [periplasm] ⇌ Formate [cytosol] + proton [cytosol]. formate transport in via proton symport, periplasmatic, no gene assigned.
- D-Fructuronate [extracellular space] ⇌ D-Fructuronate [periplasm]. D-Fructuronate diffusion extracellular to periplasm, no gene assigned.
- D-Fructuronate [periplasm] + proton [periplasm] ⇌ D-Fructuronate [cytosol] + proton [cytosol]. D-fructuronate transport via proton symport, reversible, periplasmatic, no gene assigned.
- D-Fructose [extracellular space] ⇌ D-Fructose [periplasm]. D-Fructose diffusion extracellular to periplasm, no gene assigned.
- D-Fructose [periplasm] + Phosphoenolpyruvate [cytosol] → D-Fructose 1-phosphate [cytosol] + Pyruvate [cytosol]. D-fructose transport via PEP:Pyr PTS, periplasmatic, no gene assigned.
- L-Fucose 1-phosphate [extracellular space] ⇌ L-Fucose 1-phosphate [periplasm]. L-Fucose 1-phosphate diffusion extracellular to periplasm, no gene assigned.
- L-Fucose 1-phosphate [periplasm] + 2 hydrogenphosphate [cytosol] ⇌ L-Fucose 1-phosphate [cytosol] + 2 hydrogenphosphate [periplasm]. Fucose 1-phosphate transport via phosphate antiport, periplasmatic, no gene assigned.
- Fumarate [extracellular space] ⇌ Fumarate [periplasm]. Fumarate diffusion extracellular to periplasm, no gene assigned.
- Fumarate [periplasm] + 2 proton [periplasm] → Fumarate [cytosol] + 2 proton [cytosol]. Fumarate transport via proton symport (2 H), periplasmatic, no gene assigned.
- Fumarate [cytosol] ⇌ Fumarate [periplasm]. Fumarate transport via diffusion, periplasmatic, no gene assigned.
- Fumarate [periplasm] + proton [periplasm] → Fumarate [cytosol] + proton [cytosol]. fumarate irreversible transport via symport, periplasmatic, no gene assigned.
- fluvstatin-glucuronide [extracellular space] ⇌ fluvstatin-glucuronide [periplasm]. fluvstatin-glucuronide diffusion extracellular to periplasm, no gene assigned.
- fluvstatin-glucuronide [periplasm] + proton [periplasm] → fluvstatin-glucuronide [cytosol] + proton [cytosol]. Glucuronate transport in via proton symport fluvstatin-glucuronide, periplasmatic, no gene assigned.
- des-isopropyl-dihydro-fluvastatin-tetranor-glucuronide [extracellular space] ⇌ des-isopropyl-dihydro-fluvastatin-tetranor-glucuronide [periplasm]. des-isopropyl-dihydro-fluvastatin-tetranor-glucuronide diffusion extracellular to periplasm, no gene assigned.
- des-isopropyl-dihydro-fluvastatin-tetranor-glucuronide [periplasm] + proton [periplasm] → des-isopropyl-dihydro-fluvastatin-tetranor-glucuronide [cytosol] + proton [cytosol]. Glucuronate transport in via proton symport des-isopropyl-dihydro-fluvastatin-tetranor-glucuronide, periplasmatic, no gene assigned.
- des-isopropyl-dihydro-fluvastatin-tetranor [cytosol] → des-isopropyl-dihydro-fluvastatin-tetranor [periplasm]. beta-glucuronidase reaction product export des-isopropyl-dihydro-fluvastatin-tetranor, periplasmatic, no gene assigned.
- des-isopropyl-dihydro-fluvastatin-tetranor [extracellular space] ⇌ des-isopropyl-dihydro-fluvastatin-tetranor [periplasm]. des-isopropyl-dihydro-fluvastatin-tetranor diffusion extracellular to periplasm, no gene assigned.
- fluvastatin [cytosol] → fluvastatin [periplasm]. beta-glucuronidase reaction product export fluvastatin, periplasmatic, no gene assigned.
- fluvastatin [extracellular space] ⇌ fluvastatin [periplasm]. fluvastatin diffusion extracellular to periplasm, no gene assigned.
- D-Glucose 6-phosphate [extracellular space] ⇌ D-Glucose 6-phosphate [periplasm]. D-Glucose 6-phosphate diffusion extracellular to periplasm, no gene assigned.
- D-Glucose 6-phosphate [periplasm] + 2 hydrogenphosphate [cytosol] → D-Glucose 6-phosphate [cytosol] + 2 hydrogenphosphate [periplasm]. Glucose-6-phosphate transport via phosphate antiport, periplasmatic, no gene assigned.
- D-Galactonate [extracellular space] ⇌ D-Galactonate [periplasm]. D-Galactonate diffusion extracellular to periplasm, no gene assigned.
- D-Galactonate [periplasm] + proton [periplasm] ⇌ D-Galactonate [cytosol] + proton [cytosol]. D-galactonate transport via proton symport, reversible, periplasmatic, no gene assigned.
- D-Galactarate [extracellular space] ⇌ D-Galactarate [periplasm]. D-Galactarate diffusion extracellular to periplasm, no gene assigned.
- D-Galactarate [periplasm] + proton [periplasm] ⇌ D-Galactarate [cytosol] + proton [cytosol]. galactarate transport in via proton symport, periplasmatic, no gene assigned.
- galactitol [extracellular space] ⇌ galactitol [periplasm]. galactitol diffusion extracellular to periplasm, no gene assigned.
- galactitol [periplasm] + Phosphoenolpyruvate [cytosol] → Galactitol 1-phosphate [cytosol] + Pyruvate [cytosol]. Galactitol transport via PEP:Pyr PTS, periplasmatic, no gene assigned.
- D-Galacturonate [cytosol] + proton [cytosol] ⇌ D-Galacturonate [periplasm] + proton [periplasm]. galacturonate transport in via proton symport, periplasmatic, no gene assigned.
- D-Galacturonate [extracellular space] ⇌ D-Galacturonate [periplasm]. D-Galacturonate diffusion extracellular to periplasm, no gene assigned.
- D-Galactose [extracellular space] ⇌ D-Galactose [periplasm]. D-Galactose diffusion extracellular to periplasm, no gene assigned.
- ATP [cytosol] + D-Galactose [periplasm] + Water [cytosol] → ADP [cytosol] + D-Galactose [cytosol] + proton [cytosol] + hydrogenphosphate [cytosol]. D-galactose transport via ABC system, periplasmatic (EC 3.6.3.17), no gene assigned.
- D-Galactose [periplasm] ⇌ D-Galactose [cytosol]. Galactose Transport (Uniport), periplasmatic, no gene assigned.
- D-Galactose [periplasm] + 2 proton [periplasm] → D-Galactose [cytosol] + 2 proton [cytosol]. D-Galactose Transport via Proton Symport, periplasmatic, no gene assigned.
- D-Glucosamine [extracellular space] ⇌ D-Glucosamine [periplasm]. D-Glucosamine diffusion extracellular to periplasm, no gene assigned.
- D-Glucosamine [periplasm] + Phosphoenolpyruvate [cytosol] → D-Glucosamine 6-phosphate [cytosol] + Pyruvate [cytosol]. D-glucosamine transport via PEP:Pyr PTS, periplasmatic, no gene assigned.
- gamma-butyrobetaine [cytosol] → gamma-butyrobetaine [periplasm]. gamma-butyrobetaine transport, periplasmatic, no gene assigned.
- glycocholate [extracellular space] ⇌ glycocholate [periplasm]. Glycocholate diffusion extracellular to periplasm, no gene assigned.
- glucuronide-conjugate of 3-methoxy-acetaminophen [extracellular space] ⇌ glucuronide-conjugate of 3-methoxy-acetaminophen [periplasm]. glucuronide-conjugate of 3-methoxy-acetaminophen diffusion extracellular to periplasm, no gene assigned.
- glucuronide-conjugate of 3-methoxy-acetaminophen [periplasm] + proton [periplasm] → glucuronide-conjugate of 3-methoxy-acetaminophen [cytosol] + proton [cytosol]. Glucuronate transport in via proton symport glucuronide-conjugate of 3-methoxy-acetaminophen, periplasmatic, no gene assigned.
- D-gluconate [extracellular space] ⇌ D-gluconate [periplasm]. D-gluconate diffusion extracellular to periplasm, no gene assigned.
- D-gluconate [periplasm] + proton [periplasm] ⇌ D-gluconate [cytosol] + proton [cytosol]. D-gluconate transport via proton symport, reversible, periplasmatic, no gene assigned.
- D-glucarate(2-) [extracellular space] ⇌ D-glucarate(2-) [periplasm]. D-glucarate(2-) diffusion extracellular to periplasm, no gene assigned.
- D-glucarate(2-) [periplasm] + proton [periplasm] ⇌ D-glucarate(2-) [cytosol] + proton [cytosol]. glucarate transport in via proton symport, periplasmatic, no gene assigned.
- D-glucuronate [extracellular space] ⇌ D-glucuronate [periplasm]. D-glucuronate diffusion extracellular to periplasm, no gene assigned.
- D-glucuronate [periplasm] + proton [periplasm] ⇌ D-glucuronate [cytosol] + proton [cytosol]. glucuronate transport in via proton symport, periplasmatic, no gene assigned.
- D-glucose [extracellular space] ⇌ D-glucose [periplasm]. D-glucose diffusion extracellular to periplasm, no gene assigned.
- ATP [cytosol] + D-glucose [periplasm] + Water [cytosol] → ADP [cytosol] + D-glucose [cytosol] + proton [cytosol] + hydrogenphosphate [cytosol]. D-glucose transport via ABC system, periplasmatic (EC 3.6.3.17), no gene assigned.
- D-glucose [periplasm] + Phosphoenolpyruvate [cytosol] → D-Glucose 6-phosphate [cytosol] + Pyruvate [cytosol]. D-glucose transport via PEP:Pyr PTS, periplasmatic, no gene assigned.
- L-glutamine [extracellular space] ⇌ L-glutamine [periplasm]. L-glutamine diffusion extracellular to periplasm, no gene assigned.
- ATP [cytosol] + L-glutamine [periplasm] + Water [cytosol] → ADP [cytosol] + L-glutamine [cytosol] + proton [cytosol] + hydrogenphosphate [cytosol]. L-glutamine transport via ABC system, periplasmatic (EC 3.6.3.21), no gene assigned.
- L-glutamine [periplasm] + proton [periplasm] ⇌ L-glutamine [cytosol] + proton [cytosol]. L-glutamine reversible transport via proton symport, periplasmatic, no gene assigned.
- Galantamine Glucuronide [extracellular space] ⇌ Galantamine Glucuronide [periplasm]. Galantamine Glucuronide diffusion extracellular to periplasm, no gene assigned.
- Galantamine Glucuronide [periplasm] + proton [periplasm] → Galantamine Glucuronide [cytosol] + proton [cytosol]. Glucuronate transport in via proton symport Galantamine Glucuronide, periplasmatic, no gene assigned.
- Galantamine [cytosol] → Galantamine [periplasm]. beta-glucuronidase reaction product export Galantamine, periplasmatic, no gene assigned.
- Galantamine [extracellular space] ⇌ Galantamine [periplasm]. Galantamine diffusion extracellular to periplasm, no gene assigned.
- L-glutamate [extracellular space] ⇌ L-glutamate [periplasm]. L-glutamate diffusion extracellular to periplasm, no gene assigned.
- ATP [cytosol] + L-glutamate [periplasm] + Water [cytosol] → ADP [cytosol] + L-glutamate [cytosol] + proton [cytosol] + hydrogenphosphate [cytosol]. L-glutamate transport via ABC system, periplasmatic (EC 3.6.3.21), no gene assigned.
- L-glutamate [periplasm] + proton [periplasm] → L-glutamate [cytosol] + proton [cytosol]. L-glutamate transport in via proton symport, periplasmatic, no gene assigned.
- L-glutamate [periplasm] + Sodium [periplasm] → L-glutamate [cytosol] + Sodium [cytosol]. Major Facilitator (Mfs) Tcdb:2.A.18.6.3, periplasmatic, no gene assigned.
- Glycyl-L-asparagine [extracellular space] ⇌ Glycyl-L-asparagine [periplasm]. Glycyl-L-asparagine diffusion extracellular to periplasm, no gene assigned.
- ATP [cytosol] + Glycyl-L-asparagine [periplasm] + Water [cytosol] → ADP [cytosol] + Glycyl-L-asparagine [cytosol] + proton [cytosol] + hydrogenphosphate [cytosol]. Glycyl-L-asparagine transport via ABC system, periplasmatic, no gene assigned.
- Glycyl-L-aspartate [extracellular space] ⇌ Glycyl-L-aspartate [periplasm]. Glycyl-L-aspartate diffusion extracellular to periplasm, no gene assigned.
- ATP [cytosol] + Glycyl-L-aspartate [periplasm] + Water [cytosol] → ADP [cytosol] + Glycyl-L-aspartate [cytosol] + proton [cytosol] + hydrogenphosphate [cytosol]. Glycyl-L-aspartate transport via ABC system, periplasmatic, no gene assigned.

Subsystem: Transport, periplasmatic